Cardiolipin Biosynthesis CL(18:0/22:6(4Z,7Z,10Z,13Z,16Z,19Z)/22:6(4Z,7Z,10Z,13Z,16Z,19Z)/16:1(9Z)) (SMP0093877, PW094898)

Organism: Rattus norvegicus
Category: Metabolic

Description
Cardiolipin (CL) is an important component of the inner mitochondrial membrane where it constitutes about 20% of the total lipid composition. It is essential for the optimal function of numerous enzymes that are involved in mitochondrial energy metabolism (Wikipedia). Cardiolipin biosynthesis occurs mainly in the mitochondria, but there also exists an alternative synthesis route for CDP-diacylglycerol that takes place in the endoplasmic reticulum. This second route may supplement this pathway. All membrane-localized enzymes are coloured dark green in the image. First, dihydroxyacetone phosphate (or glycerone phosphate) from glycolysis is used by the cytosolic enzyme glycerol-3-phosphate dehydrogenase [NAD(+)] to synthesize sn-glycerol 3-phosphate. Second, the mitochondrial outer membrane enzyme glycerol-3-phosphate acyltransferase esterifies an acyl-group to the sn-1 position of sn-glycerol 3-phosphate to form 1-acyl-sn-glycerol 3-phosphate (lysophosphatidic acid or LPA). Third, the enzyme 1-acyl-sn-glycerol-3-phosphate acyltransferase converts LPA into phosphatidic acid (PA or 1,2-diacyl-sn-glycerol 3-phosphate) by esterifying an acyl-group to the sn-2 position of the glycerol backbone. PA is then transferred to the inner mitochondrial membrane to continue cardiolipin synthesis. Fourth, magnesium-dependent phosphatidate cytidylyltransferase catalyzes the conversion of PA into CDP-diacylglycerol. Fifth, CDP-diacylglycerol--glycerol-3-phosphate 3-phosphatidyltransferase synthesizes phosphatidylglycerophosphate (PGP). Sixth, phosphatidylglycerophosphatase and protein-tyrosine phosphatase dephosphorylates PGP to form phosphatidylglycerol (PG). Last, cardiolipin synthase catalyzes the synthesis of cardiolipin by transferring a phosphatidyl group from a second CDP-diacylglycerol to PG. It requires a divalent metal cation cofactor.

Reactions
1. NADH + Dihydroxyacetone phosphate + Hydrogen Ion => NAD + Glycerol 3-phosphate; enzyme: Glycerol-3-phosphate dehydrogenase [NAD(+)], cytoplasmic (Gpd1l)
2. Stearoyl-CoA + Glycerol 3-phosphate => Coenzyme A + LPA(18:0/0:0); enzyme: Glycerol-3-phosphate acyltransferase 2, mitochondrial (Gpat2)
3. Docosahexaenoyl-CoA + LPA(18:0/0:0) => Coenzyme A + PA(18:0/22:6(4Z,7Z,10Z,13Z,16Z,19Z)); enzyme: 1-acylglycerol-3-phosphate O-acyltransferase 1
4. Transport: PA(18:0/22:6(4Z,7Z,10Z,13Z,16Z,19Z)) [Mitochondrial Outer Membrane] => PA(18:0/22:6(4Z,7Z,10Z,13Z,16Z,19Z)) [Mitochondrial Inner Membrane]
5. Cytidine triphosphate + PA(18:0/22:6(4Z,7Z,10Z,13Z,16Z,19Z)) => CDP-DG(18:0/22:6(4Z,7Z,10Z,13Z,16Z,19Z)) + Pyrophosphate; enzyme: Phosphatidate cytidylyltransferase (Cds2); EC 2.7.7.41
6. CDP-DG(18:0/22:6(4Z,7Z,10Z,13Z,16Z,19Z)) + Glycerol 3-phosphate => Cytidine monophosphate + PGP(18:0/22:6(4Z,7Z,10Z,13Z,16Z,19Z)); enzyme: CDP-diacylglycerol--glycerol-3-phosphate 3-phosphatidyltransferase (Pgs1); EC 2.7.8.5
7. Water + PGP(18:0/22:6(4Z,7Z,10Z,13Z,16Z,19Z)) => PG(18:0/22:6(4Z,7Z,10Z,13Z,16Z,19Z)) + Phosphate; enzyme: Phosphatidylglycerophosphatase and protein-tyrosine phosphatase 1 (Ptpmt1)
8. PG(18:0/22:6(4Z,7Z,10Z,13Z,16Z,19Z)) + CDP-DG(22:6(4Z,7Z,10Z,13Z,16Z,19Z)/16:1(9Z)) => Cytidine monophosphate + CL(18:0/22:6(4Z,7Z,10Z,13Z,16Z,19Z)/22:6(4Z,7Z,10Z,13Z,16Z,19Z)/16:1(9Z)); enzyme: Cardiolipin synthase (CMP-forming) (Crls1)

Linked pathways
Glycolysis via Dihydroxyacetone phosphate

Proteins
Phosphatidate cytidylyltransferase (Cds2, G3V8W2); Phosphatidylglycerophosphatase and protein-tyrosine phosphatase 1 (Ptpmt1, G3V7B6); CDP-diacylglycerol--glycerol-3-phosphate 3-phosphatidyltransferase (Pgs1, D4A5W8); Cardiolipin synthase (CMP-forming) (Crls1, Q5U2V5); Glycerol-3-phosphate dehydrogenase [NAD(+)] (Gpd1l, D3ZAP9); Glycerol-3-phosphate acyltransferase 2, mitochondrial (Gpat2, D3ZI76); 1-acylglycerol-3-phosphate O-acyltransferase 1

Metabolites
CDP-DG(18:0/22:6(4Z,7Z,10Z,13Z,16Z,19Z)); CDP-DG(22:6(4Z,7Z,10Z,13Z,16Z,19Z)/16:1(9Z)); CL(18:0/22:6(4Z,7Z,10Z,13Z,16Z,19Z)/22:6(4Z,7Z,10Z,13Z,16Z,19Z)/16:1(9Z)); Coenzyme A; Cytidine monophosphate; Cytidine triphosphate; Dihydroxyacetone phosphate; Docosahexaenoyl-CoA; Glycerol 3-phosphate; Hydrogen Ion; LPA(18:0/0:0); NAD; NADH; PA(18:0/22:6(4Z,7Z,10Z,13Z,16Z,19Z)); PG(18:0/22:6(4Z,7Z,10Z,13Z,16Z,19Z)); PGP(18:0/22:6(4Z,7Z,10Z,13Z,16Z,19Z)); Phosphate; Pyrophosphate; Stearoyl-CoA; Water